One subsystem of Path2Models BMID000000140626, a genome-scale metabolic model of Ethanoligenens harbinense (strain DSM 18485 / JCM 12961 / CGMCC 1.5033 / YUAN-3): 2 reactions and 3 genes.
The model assigns no subsystems; reactions are grouped by the KEGG pathway of their KEGG reaction, so a group may be only a fragment of its pathway. Arrows are two-way because the pipeline did not curate directions.

1. 4-fumarylacetoacetate fumarylhydrolase, EC 3.7.1.2
   H2O + 4-fumarylacetoacetate(2-) <=> H(+) + acetoacetate + fumarate(2-)  (intracellular)
   Genes: MetaCyc_GIWT_1120_MONOMER
   KEGG R01364

2. R05551, EC 3.5.1.4, 3.5.1.49
   H2O + acrylamide <=> acrylate + NH4(+)  (intracellular)
   Genes: MetaCyc_GIWT_2466_MONOMER or MetaCyc_GIWT_1069_MONOMER
   KEGG R05551

Subsystem: Styrene degradation